Pathway: Metabolic pathways - Aquabacter sp. L1I39 (part 4 of 8)
KEGG pathway aqi01100
Organism: Aquabacter sp. L1I39 (Prokaryotes > Bacteria > Alphaproteobacteria > Aquabacter)
Genes are placed on KEGG's reference pathway by orthology. The organism may not use every step.

Cobalamin biosynthesis, cobyrinate a,c-diamide => cobalamin (module M00122, partly present)
(5) Adenosyl cobinamide phosphate <=> Adenosine-GDP-cobinamide. Adenosyl cobinamide phosphate + GTP <=> Adenosine-GDP-cobinamide + Diphosphate (R05222, EC 2.7.7.62). Catalysed by adenosylcobinamide kinase / adenosylcobinamide-phosphate guanylyltransferase: cobU.
(6) New starting compound: Dimethylbenzimidazole <=> N1-(5-Phospho-alpha-D-ribosyl)-5,6-dimethylbenzimidazole. Nicotinate D-ribonucleotide + Dimethylbenzimidazole <=> Nicotinate + N1-(5-Phospho-alpha-D-ribosyl)-5,6-dimethylbenzimidazole + H+ (R04148, EC 2.4.2.21). Catalysed by nicotinate-nucleotide--dimethylbenzimidazole phosphoribosyltransferase: cobT (J5J86_16105).
(7) N1-(5-Phospho-alpha-D-ribosyl)-5,6-dimethylbenzimidazole <=> alpha-Ribazole. Reaction R04594. No gene is listed for this step.
(8) Adenosine-GDP-cobinamide + alpha-Ribazole <=> Cobamide coenzyme. Cobamide coenzyme + GMP <=> Adenosine-GDP-cobinamide + alpha-Ribazole (R05223, EC 2.7.8.26). Catalysed by adenosylcobinamide-GDP ribazoletransferase: cobS (J5J86_16780).

Phenylacetate degradation, phenylaxetate => acetyl-CoA/succinyl-CoA (module M00878, partly present)
(1) Phenylacetic acid <=> Phenylacetyl-CoA. ATP + Phenylacetic acid + CoA <=> AMP + Diphosphate + Phenylacetyl-CoA (R02539, EC 6.2.1.30). Catalysed by phenylacetate-CoA ligase: paaF (J5J86_24325).
(2) Phenylacetyl-CoA <=> 2-(1,2-Epoxy-1,2-dihydrophenyl)acetyl-CoA. Phenylacetyl-CoA + Oxygen + NADPH + H+ <=> 2-(1,2-Epoxy-1,2-dihydrophenyl)acetyl-CoA + H2O + NADP+ (R09838, EC 1.14.13.149). Catalysed by ring-1,2-phenylacetyl-CoA epoxidase subunit PaaA: paaA (J5J86_09670); ring-1,2-phenylacetyl-CoA epoxidase subunit PaaB: paaB (J5J86_09665); ring-1,2-phenylacetyl-CoA epoxidase subunit PaaC: paaC (J5J86_09660); ring-1,2-phenylacetyl-CoA epoxidase subunit PaaD: paaJ (J5J86_09655); ring-1,2-phenylacetyl-CoA epoxidase subunit PaaE: paaK (J5J86_09650).
(3) 2-(1,2-Epoxy-1,2-dihydrophenyl)acetyl-CoA <=> 2-Oxepin-2(3H)-ylideneacetyl-CoA (R09837, EC 5.3.3.18). Catalysed by 2-(1,2-epoxy-1,2-dihydrophenyl)acetyl-CoA isomerase: J5J86_01065, J5J86_01210, J5J86_04545, J5J86_18195, J5J86_24315.
(4) 2-Oxepin-2(3H)-ylideneacetyl-CoA <=> 3-Oxo-5,6-dehydrosuberyl-CoA semialdehyde. 2-Oxepin-2(3H)-ylideneacetyl-CoA + H2O <=> 3-Oxo-5,6-dehydrosuberyl-CoA semialdehyde (R09836, EC 3.3.2.12). Catalysed by oxepin-CoA hydrolase / 3-oxo-5,6-dehydrosuberyl-CoA semialdehyde dehydrogenase: paaZ (J5J86_24300).
(5) 3-Oxo-5,6-dehydrosuberyl-CoA semialdehyde <=> 3-Oxo-5,6-dehydrosuberyl-CoA. 3-Oxo-5,6-dehydrosuberyl-CoA semialdehyde + NADP+ + H2O <=> 3-Oxo-5,6-dehydrosuberyl-CoA + NADPH + H+ (R09820, EC 1.2.1.91). Catalysed by oxepin-CoA hydrolase / 3-oxo-5,6-dehydrosuberyl-CoA semialdehyde dehydrogenase: paaZ.
(6) 3-Oxo-5,6-dehydrosuberyl-CoA <=> 5-Carboxy-2-pentenoyl-CoA. 3-Oxo-5,6-dehydrosuberyl-CoA + CoA <=> 5-Carboxy-2-pentenoyl-CoA + Acetyl-CoA (R09839, EC 2.3.1.223). Catalysed by 2-(1,2-epoxy-1,2-dihydrophenyl)acetyl-CoA isomerase: J5J86_01065, J5J86_01210, J5J86_04545, J5J86_18195, J5J86_24315.
(7) 5-Carboxy-2-pentenoyl-CoA <=> (3S)-3-Hydroxyadipyl-CoA. 5-Carboxy-2-pentenoyl-CoA + H2O <=> (3S)-3-Hydroxyadipyl-CoA (R06942, EC 4.2.1.17). Catalysed by enoyl-CoA hydratase: J5J86_04835, J5J86_20955.
(8) (3S)-3-Hydroxyadipyl-CoA <=> 3-Oxoadipyl-CoA. (3S)-3-Hydroxyadipyl-CoA + NAD+ <=> 3-Oxoadipyl-CoA + NADH + H+ (R06941, EC 1.1.1.157). Catalysed by 3-hydroxybutyryl-CoA dehydrogenase: J5J86_07820, J5J86_20260, J5J86_20265, J5J86_20865.
(9) 3-Oxoadipyl-CoA <=> Succinyl-CoA. Succinyl-CoA + Acetyl-CoA <=> CoA + 3-Oxoadipyl-CoA (R00829, EC 2.3.1.16). Catalysed by acetyl-CoA acyltransferase: J5J86_01070, J5J86_13095.

Riboflavin biosynthesis, plants and bacteria, GTP => riboflavin/FMN/FAD (module M00125, partly present)
(1) GTP <=> 2,5-Diamino-6-(5-phospho-D-ribosylamino)pyrimidin-4(3H)-one. GTP + 4 H2O <=> Formate + 2,5-Diamino-6-(5-phospho-D-ribosylamino)pyrimidin-4(3H)-one + 2 Orthophosphate (R00425, EC 3.5.4.25). Catalysed by GTP cyclohydrolase II: ribA (J5J86_14225); 3,4-dihydroxy 2-butanone 4-phosphate synthase / GTP cyclohydrolase II: ribB (J5J86_02365).
(2) 2,5-Diamino-6-(5-phospho-D-ribosylamino)pyrimidin-4(3H)-one <=> 5-Amino-6-(5'-phosphoribosylamino)uracil. 2,5-Diamino-6-(5-phospho-D-ribosylamino)pyrimidin-4(3H)-one + H2O <=> 5-Amino-6-(5'-phosphoribosylamino)uracil + Ammonia (R03459, EC 3.5.4.26). Catalysed by diaminohydroxyphosphoribosylaminopyrimidine deaminase / 5-amino-6-(5-phosphoribosylamino)uracil reductase: ribD (J5J86_13030), J5J86_14220.
(3) 5-Amino-6-(5'-phosphoribosylamino)uracil <=> 5-Amino-6-(5'-phospho-D-ribitylamino)uracil. 5-Amino-6-(5'-phospho-D-ribitylamino)uracil + NADP+ <=> 5-Amino-6-(5'-phosphoribosylamino)uracil + NADPH + H+ (R03458, EC 1.1.1.193). Catalysed by diaminohydroxyphosphoribosylaminopyrimidine deaminase / 5-amino-6-(5-phosphoribosylamino)uracil reductase: ribD, J5J86_14220.
(4) 5-Amino-6-(5'-phospho-D-ribitylamino)uracil <=> 5-Amino-6-(1-D-ribitylamino)uracil. Reaction R07280. No gene is listed for this step.
(5) New starting compound: D-Ribulose 5-phosphate <=> L-3,4-Dihydroxybutan-2-one 4-phosphate. D-Ribulose 5-phosphate <=> L-3,4-Dihydroxybutan-2-one 4-phosphate + Formate (R07281, EC 4.1.99.12). Catalysed by 3,4-dihydroxy 2-butanone 4-phosphate synthase / GTP cyclohydrolase II: ribB.
(6) 5-Amino-6-(1-D-ribitylamino)uracil + L-3,4-Dihydroxybutan-2-one 4-phosphate <=> 6,7-Dimethyl-8-(D-ribityl)lumazine. 5-Amino-6-(1-D-ribitylamino)uracil + L-3,4-Dihydroxybutan-2-one 4-phosphate <=> 6,7-Dimethyl-8-(D-ribityl)lumazine + 2 H2O + Orthophosphate (R04457, EC 2.5.1.78). Catalysed by 6,7-dimethyl-8-ribityllumazine synthase: J5J86_13040.
(7) 6,7-Dimethyl-8-(D-ribityl)lumazine <=> Riboflavin. 2 6,7-Dimethyl-8-(D-ribityl)lumazine <=> Riboflavin + 5-Amino-6-(1-D-ribitylamino)uracil (R00066, EC 2.5.1.9). Catalysed by riboflavin synthase: J5J86_13035.
(8) Riboflavin <=> FMN. ATP + Riboflavin <=> ADP + FMN (R00549, EC 2.7.1.26). Catalysed by riboflavin kinase / FMN adenylyltransferase: J5J86_07355.
(9) FMN <=> FAD. ATP + FMN <=> Diphosphate + FAD (R00161, EC 2.7.7.2). Catalysed by riboflavin kinase / FMN adenylyltransferase: J5J86_07355.

Deoxyribonucleotide biosynthesis, ADP/GDP/CDP/UDP => dATP/dGTP/dCTP/dUTP (module M00053, partly present)
(1) ADP <=> dADP. dADP + Thioredoxin disulfide + H2O <=> Thioredoxin + ADP (R02017, EC 1.17.4.1). Catalysed by ribonucleoside-diphosphate reductase alpha chain: J5J86_02515.
(2) dADP <=> dATP. ATP + dADP <=> ADP + dATP (R01137, EC 2.7.4.6). Catalysed by nucleoside-diphosphate kinase: ndk.
(3) New starting compound: GDP <=> dGDP. dGDP + Thioredoxin disulfide + H2O <=> GDP + Thioredoxin (R02019, EC 1.17.4.1). Catalysed by ribonucleoside-diphosphate reductase alpha chain: J5J86_02515.
(4) dGDP <=> dGTP. ATP + dGDP <=> ADP + dGTP (R01857, EC 2.7.4.6). Catalysed by nucleoside-diphosphate kinase: ndk.
(5) New starting compound: CDP <=> dCDP. dCDP + Thioredoxin disulfide + H2O <=> Thioredoxin + CDP (R02024, EC 1.17.4.1). Catalysed by ribonucleoside-diphosphate reductase alpha chain: J5J86_02515.
(6) dCDP <=> dCTP. ATP + dCDP <=> ADP + dCTP (R02326, EC 2.7.4.6). Catalysed by nucleoside-diphosphate kinase: ndk.
(7) New starting compound: UDP <=> dUDP. dUDP + Thioredoxin disulfide + H2O <=> Thioredoxin + UDP (R02018, EC 1.17.4.1). Catalysed by ribonucleoside-diphosphate reductase alpha chain: J5J86_02515.
(8) dUDP <=> dUTP. ATP + dUDP <=> ADP + dUTP (R02331, EC 2.7.4.6). Catalysed by nucleoside-diphosphate kinase: ndk.

C5 isoprenoid biosynthesis, non-mevalonate pathway (module M00096, partly present)
(1) D-Glyceraldehyde 3-phosphate + Pyruvate <=> 1-Deoxy-D-xylulose 5-phosphate. Pyruvate + D-Glyceraldehyde 3-phosphate <=> 1-Deoxy-D-xylulose 5-phosphate + CO2 (R05636, EC 2.2.1.7). Catalysed by 1-deoxy-D-xylulose-5-phosphate synthase: dxs (J5J86_02330).
(2) 1-Deoxy-D-xylulose 5-phosphate <=> 2-C-Methyl-D-erythritol 4-phosphate. 2-C-Methyl-D-erythritol 4-phosphate + NADP+ <=> 1-Deoxy-D-xylulose 5-phosphate + NADPH + H+ (R05688, EC 1.1.1.267). Catalysed by 1-deoxy-D-xylulose-5-phosphate reductoisomerase: J5J86_23320.
(3) 2-C-Methyl-D-erythritol 4-phosphate <=> 4-(Cytidine 5'-diphospho)-2-C-methyl-D-erythritol. 2-C-Methyl-D-erythritol 4-phosphate + CTP <=> 4-(Cytidine 5'-diphospho)-2-C-methyl-D-erythritol + Diphosphate (R05633, EC 2.7.7.60). Catalysed by 2-C-methyl-D-erythritol 4-phosphate cytidylyltransferase / 2-C-methyl-D-erythritol 2,4-cyclodiphosphate synthase: J5J86_12305.
(4) 4-(Cytidine 5'-diphospho)-2-C-methyl-D-erythritol <=> 2-Phospho-4-(cytidine 5'-diphospho)-2-C-methyl-D-erythritol. 4-(Cytidine 5'-diphospho)-2-C-methyl-D-erythritol + ATP <=> 2-Phospho-4-(cytidine 5'-diphospho)-2-C-methyl-D-erythritol + ADP (R05634, EC 2.7.1.148). Catalysed by 4-diphosphocytidyl-2-C-methyl-D-erythritol kinase: J5J86_05855.
(5) 2-Phospho-4-(cytidine 5'-diphospho)-2-C-methyl-D-erythritol <=> 2-C-Methyl-D-erythritol 2,4-cyclodiphosphate. 2-Phospho-4-(cytidine 5'-diphospho)-2-C-methyl-D-erythritol <=> 2-C-Methyl-D-erythritol 2,4-cyclodiphosphate + CMP (R05637, EC 4.6.1.12). Catalysed by 2-C-methyl-D-erythritol 4-phosphate cytidylyltransferase / 2-C-methyl-D-erythritol 2,4-cyclodiphosphate synthase: J5J86_12305.
(6) 2-C-Methyl-D-erythritol 2,4-cyclodiphosphate <=> 1-Hydroxy-2-methyl-2-butenyl 4-diphosphate. 2-C-Methyl-D-erythritol 2,4-cyclodiphosphate + 2 Reduced ferredoxin <=> 1-Hydroxy-2-methyl-2-butenyl 4-diphosphate + H2O + 2 Oxidized ferredoxin (R08689, EC 1.17.7.1). Catalysed by (E)-4-hydroxy-3-methylbut-2-enyl-diphosphate synthase: ispG (J5J86_08525). Alternatively: 1-Hydroxy-2-methyl-2-butenyl 4-diphosphate + H2O + Oxidized flavodoxin <=> 2-C-Methyl-D-erythritol 2,4-cyclodiphosphate + Reduced flavodoxin (R10859, EC 1.17.7.3). Catalysed by (E)-4-hydroxy-3-methylbut-2-enyl-diphosphate synthase: ispG.
(7) 1-Hydroxy-2-methyl-2-butenyl 4-diphosphate <=> Isopentenyl diphosphate. 1-Hydroxy-2-methyl-2-butenyl 4-diphosphate + 2 Reduced ferredoxin + 2 H+ <=> Isopentenyl diphosphate + 2 Oxidized ferredoxin + H2O (R05884, EC 1.17.7.4). Catalysed by 4-hydroxy-3-methylbut-2-en-1-yl diphosphate reductase: ispH (J5J86_12660).
(8) Isopentenyl diphosphate <=> Dimethylallyl diphosphate. Reaction R01123. No gene is listed for this step.

Pimeloyl-ACP biosynthesis, BioC-BioH pathway, malonyl-ACP => pimeloyl-ACP (module M00572, partly present)
(1) Malonyl-[acyl-carrier protein] <=> Malonyl-[acp] methyl ester. Reaction R09543. No gene is listed for this step.
(2) Malonyl-[acp] methyl ester <=> 3-Ketoglutaryl-[acp] methyl ester. Malonyl-[acp] methyl ester + Malonyl-[acyl-carrier protein] <=> 3-Ketoglutaryl-[acp] methyl ester + CO2 + Acyl-carrier protein (R10115, EC 2.3.1.179, 2.3.1.41). Catalysed by 3-oxoacyl-[acyl-carrier-protein] synthase I: fabB; 3-oxoacyl-[acyl-carrier-protein] synthase II: fabF, J5J86_12595, J5J86_12600.
(3) 3-Ketoglutaryl-[acp] methyl ester <=> 3-Hydroxyglutaryl-[acp] methyl ester. 3-Ketoglutaryl-[acp] methyl ester + NADPH + H+ <=> 3-Hydroxyglutaryl-[acp] methyl ester + NADP+ (R10116, EC 1.1.1.100). Catalysed by 3-oxoacyl-[acyl-carrier protein] reductase: J5J86_00525, J5J86_04180, fabG, J5J86_10495, J5J86_12590, J5J86_14770, J5J86_15765, J5J86_18705, J5J86_19665.
(4) 3-Hydroxyglutaryl-[acp] methyl ester <=> Enoylglutaryl-[acp] methyl ester. 3-Hydroxyglutaryl-[acp] methyl ester <=> Enoylglutaryl-[acp] methyl ester + H2O (R10117, EC 4.2.1.59). Catalysed by 3-hydroxyacyl-[acyl-carrier-protein] dehydratase: J5J86_12605, fabZ.
(5) Enoylglutaryl-[acp] methyl ester <=> Glutaryl-[acp] methyl ester. Enoylglutaryl-[acp] methyl ester + NADPH + H+ <=> Glutaryl-[acp] methyl ester + NADP+ (R10118, EC 1.3.1.10). Catalysed by enoyl-[acyl-carrier protein] reductase I: fabI.
(6) Glutaryl-[acp] methyl ester <=> 3-Ketopimeloyl-[acp] methyl ester. Glutaryl-[acp] methyl ester + Malonyl-[acyl-carrier protein] <=> 3-Ketopimeloyl-[acp] methyl ester + CO2 + Acyl-carrier protein (R10119, EC 2.3.1.179, 2.3.1.41). Catalysed by 3-oxoacyl-[acyl-carrier-protein] synthase I: fabB; 3-oxoacyl-[acyl-carrier-protein] synthase II: fabF, J5J86_12595, J5J86_12600.
(7) 3-Ketopimeloyl-[acp] methyl ester <=> 3-Hydroxypimeloyl-[acp] methyl ester. 3-Ketopimeloyl-[acp] methyl ester + NADPH + H+ <=> 3-Hydroxypimeloyl-[acp] methyl ester + NADP+ (R10120, EC 1.1.1.100). Catalysed by 3-oxoacyl-[acyl-carrier protein] reductase: J5J86_00525, J5J86_04180, fabG, J5J86_10495, J5J86_12590, J5J86_14770, J5J86_15765, J5J86_18705, J5J86_19665.
(8) 3-Hydroxypimeloyl-[acp] methyl ester <=> Enoylpimeloyl-[acp] methyl ester. 3-Hydroxypimeloyl-[acp] methyl ester <=> Enoylpimeloyl-[acp] methyl ester + H2O (R10121, EC 4.2.1.59). Catalysed by 3-hydroxyacyl-[acyl-carrier-protein] dehydratase: J5J86_12605, fabZ.
(9) Enoylpimeloyl-[acp] methyl ester <=> Pimeloyl-[acyl-carrier protein] methyl ester. Enoylpimeloyl-[acp] methyl ester + NADPH + H+ <=> Pimeloyl-[acyl-carrier protein] methyl ester + NADP+ (R10122, EC 1.3.1.10). Catalysed by enoyl-[acyl-carrier protein] reductase I: fabI.
(10) Pimeloyl-[acyl-carrier protein] methyl ester <=> Pimeloyl-[acyl-carrier protein]. Reaction R09725. No gene is listed for this step.

Formaldehyde assimilation, serine pathway (module M00346, partly present)
(1) Glycine <=> L-Serine. Reaction R00945 (J5J86_01930, J5J86_13020), as in step 1 of module M00140.
(2) L-Serine <=> Hydroxypyruvate. Reaction R00588. No gene is listed for this step.
(3) Hydroxypyruvate <=> D-Glycerate. D-Glycerate + NAD+ <=> Hydroxypyruvate + NADH + H+ (R01388, EC 1.1.1.26, 1.1.1.29, 1.1.1.81). Catalysed by glyoxylate reductase: J5J86_19115; glycerate dehydrogenase: J5J86_05260; glyoxylate/hydroxypyruvate reductase: J5J86_16360.
(4) D-Glycerate <=> 2-Phospho-D-glycerate. D-Glycerate + ATP <=> 2-Phospho-D-glycerate + ADP (R08572, EC 2.7.1.165). Catalysed by glycerate 2-kinase: J5J86_00235.
(5) 2-Phospho-D-glycerate <=> Phosphoenolpyruvate. Reaction R00658 (eno), as in step 2 of module M00003.
(6) Phosphoenolpyruvate <=> Oxaloacetate. Orthophosphate + Oxaloacetate <=> H2O + Phosphoenolpyruvate + CO2 (R00345, EC 4.1.1.31). Catalysed by phosphoenolpyruvate carboxylase: ppc (J5J86_07790).
(7) Oxaloacetate <=> (S)-Malate. Reaction R00342 (mdh, J5J86_22935), as in step 10 of module M00009.
(8) (S)-Malate <=> L-Malyl-CoA. Reaction R01256. No gene is listed for this step.
(9) L-Malyl-CoA <=> Glyoxylate. Reaction R00473 (J5J86_17915), as in step 10 of module M00373.
(10) Glyoxylate <=> Glycine. Reaction R00588. No gene is listed for this step.

De novo pyrimidine biosynthesis, glutamine (+ PRPP) => UMP (module M00051, partly present)
(1) L-Glutamine <=> Carbamoyl phosphate. 2 ATP + L-Glutamine + HCO3- + H2O <=> 2 ADP + Orthophosphate + L-Glutamate + Carbamoyl phosphate (R00575, EC 6.3.5.5). Catalysed by carbamoyl-phosphate synthase large subunit: carB (J5J86_09440); carbamoyl-phosphate synthase small subunit: carA (J5J86_21790).
(2) Carbamoyl phosphate <=> N-Carbamoyl-L-aspartate. Carbamoyl phosphate + L-Aspartate <=> Orthophosphate + N-Carbamoyl-L-aspartate (R01397, EC 2.1.3.2). Catalysed by aspartate carbamoyltransferase catalytic subunit: J5J86_23160.
(3) N-Carbamoyl-L-aspartate <=> (S)-Dihydroorotate. (S)-Dihydroorotate + H2O <=> N-Carbamoyl-L-aspartate (R01993, EC 3.5.2.3). Catalysed by dihydroorotase: allB (J5J86_04175), J5J86_06765, J5J86_23165.
(4) (S)-Dihydroorotate <=> Orotate. (S)-Dihydroorotate + Quinone <=> Orotate + Hydroquinone (R01868, EC 1.3.5.2). Catalysed by dihydroorotate dehydrogenase: J5J86_07560.
(5) Orotate + 5-Phospho-alpha-D-ribose 1-diphosphate <=> Orotidine 5'-phosphate. Orotidine 5'-phosphate + Diphosphate <=> Orotate + 5-Phospho-alpha-D-ribose 1-diphosphate (R01870, EC 2.4.2.10). Catalysed by orotate phosphoribosyltransferase: J5J86_07565, J5J86_13675.
(6) Orotidine 5'-phosphate <=> UMP. Orotidine 5'-phosphate <=> UMP + CO2 (R00965, EC 4.1.1.23). Catalysed by orotidine-5'-phosphate decarboxylase: pyrF (J5J86_20460).

Leucine degradation, leucine => acetoacetate + acetyl-CoA (module M00036, partly present)
(1) L-Leucine <=> 4-Methyl-2-oxopentanoate. L-Leucine + 2-Oxoglutarate <=> 4-Methyl-2-oxopentanoate + L-Glutamate (R01090, EC 2.6.1.42). Catalysed by branched-chain amino acid aminotransferase: J5J86_16020, J5J86_17375.
(2) 4-Methyl-2-oxopentanoate + Enzyme N6-(lipoyl)lysine => [Dihydrolipoyllysine-residue (2-methylpropanoyl)transferase] S-(3-methylbutanoyl)dihydrolipoyllysine. Reaction R07601 then R07602. No gene is listed for this step.
(3) [Dihydrolipoyllysine-residue (2-methylpropanoyl)transferase] S-(3-methylbutanoyl)dihydrolipoyllysine <=> 3-Methylbutanoyl-CoA + Enzyme N6-(dihydrolipoyl)lysine. Reaction R04097. No gene is listed for this step.
(4) Enzyme N6-(dihydrolipoyl)lysine <=> Enzyme N6-(lipoyl)lysine. Reaction R07618 (J5J86_11385, lpdA), as in step 6 of module M00009.
(5) From the product of step 3: 3-Methylbutanoyl-CoA <=> 3-Methylcrotonyl-CoA. 3-Methylbutanoyl-CoA + FAD <=> 3-Methylcrotonyl-CoA + FADH2 (R04095, EC 1.3.8.4, 1.3.8.7). Catalysed by acyl-CoA dehydrogenase: J5J86_01055, J5J86_04910, J5J86_10620, J5J86_20845; isovaleryl-CoA dehydrogenase: J5J86_01175, J5J86_17610.
(6) 3-Methylcrotonyl-CoA <=> 3-Methylglutaconyl-CoA. ATP + 3-Methylcrotonyl-CoA + HCO3- <=> ADP + Orthophosphate + 3-Methylglutaconyl-CoA (R04138, EC 6.4.1.4). Catalysed by 3-methylcrotonyl-CoA carboxylase alpha subunit: J5J86_01190, J5J86_08595; 3-methylcrotonyl-CoA carboxylase beta subunit: J5J86_01200, J5J86_08585.
(7) 3-Methylglutaconyl-CoA <=> (S)-3-Hydroxy-3-methylglutaryl-CoA. (S)-3-Hydroxy-3-methylglutaryl-CoA <=> 3-Methylglutaconyl-CoA + H2O (R02085, EC 4.2.1.18). Catalysed by methylglutaconyl-CoA hydratase: J5J86_08590.
(8) (S)-3-Hydroxy-3-methylglutaryl-CoA <=> Acetoacetate. (S)-3-Hydroxy-3-methylglutaryl-CoA <=> Acetyl-CoA + Acetoacetate (R01360, EC 4.1.3.4). Catalysed by hydroxymethylglutaryl-CoA lyase: J5J86_04990, J5J86_08600.

Pyrimidine deoxyribonucleotide biosynthesis, UDP => dTTP (module M00938, partly present)
(1) UDP <=> dUDP. Reaction R02018 (J5J86_02515), as in step 7 of module M00053.
(2) dUDP <=> dUTP. Reaction R02331 (ndk), as in step 8 of module M00053.
(3) dUTP <=> dUMP. dUTP + H2O <=> dUMP + Diphosphate (R02100, EC 3.6.1.23). Catalysed by dUTP diphosphatase: dut (J5J86_19970).
(4) dUMP <=> dTMP. dUMP + 5,10-Methylenetetrahydrofolate <=> Dihydrofolate + dTMP (R02101, EC 2.1.1.45). Catalysed by thymidylate synthase: J5J86_12920.
(5) dTMP <=> dTDP. ATP + dTMP <=> ADP + dTDP (R02094, EC 2.7.4.9). Catalysed by dTMP kinase: J5J86_12975.
(6) dTDP <=> dTTP. ATP + dTDP <=> ADP + dTTP (R02093, EC 2.7.4.6). Catalysed by nucleoside-diphosphate kinase: ndk.

Thiamine biosynthesis, prokaryotes, AIR (+ DXP/glycine) => TMP/TPP (module M00895, partly present)
(1) Sulfur-carrier protein <=> Adenylyl-[sulfur-carrier protein]. Reaction R07459. No gene is listed for this step.
(2) Adenylyl-[sulfur-carrier protein] <=> Thiocarboxy-[sulfur-carrier protein]. Reaction R07461. No gene is listed for this step.
(3) New starting compound: Glycine <=> Iminoglycine. Glycine + Oxygen <=> Iminoglycine + Hydrogen peroxide (R07463, EC 1.4.3.19). Catalysed by glycine oxidase: thiO (J5J86_13605).
(4) 1-Deoxy-D-xylulose 5-phosphate + Iminoglycine + Thiocarboxy-[sulfur-carrier protein] <=> 2-[(2R,5Z)-2-Carboxy-4-methylthiazol-5(2H)-ylidene]ethyl phosphate. 1-Deoxy-D-xylulose 5-phosphate + Iminoglycine + Thiocarboxy-[sulfur-carrier protein] <=> 2-[(2R,5Z)-2-Carboxy-4-methylthiazol-5(2H)-ylidene]ethyl phosphate + Sulfur-carrier protein + 2 H2O (R10247, EC 2.8.1.10). Catalysed by thiazole synthase: J5J86_13615.
(5) 2-[(2R,5Z)-2-Carboxy-4-methylthiazol-5(2H)-ylidene]ethyl phosphate <=> 2-(2-Carboxy-4-methylthiazol-5-yl)ethyl phosphate. Reaction R09977. No gene is listed for this step.
(6) New starting compound: Aminoimidazole ribotide <=> 4-Amino-2-methyl-5-(phosphooxymethyl)pyrimidine. Aminoimidazole ribotide + S-Adenosyl-L-methionine <=> 4-Amino-2-methyl-5-(phosphooxymethyl)pyrimidine + 5'-Deoxyadenosine + L-Methionine + Formate + CO (R03472, EC 4.1.99.17). Catalysed by phosphomethylpyrimidine synthase: thiC (J5J86_12800).
(7) 4-Amino-2-methyl-5-(phosphooxymethyl)pyrimidine <=> 4-Amino-5-hydroxymethyl-2-methylpyrimidine diphosphate. ATP + 4-Amino-2-methyl-5-(phosphooxymethyl)pyrimidine <=> ADP + 4-Amino-5-hydroxymethyl-2-methylpyrimidine diphosphate (R04509, EC 2.7.4.7). Catalysed by hydroxymethylpyrimidine/phosphomethylpyrimidine kinase: thiD (J5J86_08720).
(8) 4-Amino-5-hydroxymethyl-2-methylpyrimidine diphosphate + 2-(2-Carboxy-4-methylthiazol-5-yl)ethyl phosphate <=> Thiamin monophosphate. 4-Amino-5-hydroxymethyl-2-methylpyrimidine diphosphate + 2-(2-Carboxy-4-methylthiazol-5-yl)ethyl phosphate <=> Thiamin monophosphate + Diphosphate + CO2 (R10712, EC 2.5.1.3). Catalysed by thiamine-phosphate pyrophosphorylase: J5J86_00165, J5J86_13620, thiE (J5J86_18395).
(9) Thiamin monophosphate <=> Thiamin diphosphate. ATP + Thiamin monophosphate <=> ADP + Thiamin diphosphate (R00617, EC 2.7.4.16). Catalysed by thiamine-monophosphate kinase: thiL (J5J86_13050).

Pyridoxal phosphate biosynthesis, erythrose-4P => pyridoxal-P (module M00124, partly present)
(1) D-Erythrose 4-phosphate <=> 4-Phospho-D-erythronate. Reaction R01825. No gene is listed for this step.
(2) 4-Phospho-D-erythronate <=> 2-Oxo-3-hydroxy-4-phosphobutanoate. Reaction R04210. No gene is listed for this step.
(3) 2-Oxo-3-hydroxy-4-phosphobutanoate <=> O-Phospho-4-hydroxy-L-threonine. O-Phospho-4-hydroxy-L-threonine + 2-Oxoglutarate <=> 2-Oxo-3-hydroxy-4-phosphobutanoate + L-Glutamate (R05085, EC 2.6.1.52). Catalysed by phosphoserine aminotransferase: J5J86_19775.
(4) O-Phospho-4-hydroxy-L-threonine <=> 2-Amino-3-oxo-4-phosphonooxybutyrate. O-Phospho-4-hydroxy-L-threonine + NAD+ <=> 2-Amino-3-oxo-4-phosphonooxybutyrate + NADH + H+ (R05681, EC 1.1.1.262). Catalysed by 4-hydroxythreonine-4-phosphate dehydrogenase: pdxA (J5J86_04410).
(5) 2-Amino-3-oxo-4-phosphonooxybutyrate <=> 3-Amino-2-oxopropyl phosphate. 2-Amino-3-oxo-4-phosphonooxybutyrate <=> 3-Amino-2-oxopropyl phosphate + CO2 (R07406, EC 1.1.1.262). Catalysed by 4-hydroxythreonine-4-phosphate dehydrogenase: pdxA.
(6) 3-Amino-2-oxopropyl phosphate <=> Pyridoxine phosphate. 3-Amino-2-oxopropyl phosphate + 1-Deoxy-D-xylulose 5-phosphate <=> Pyridoxine phosphate + Orthophosphate + 2 H2O (R05838, EC 2.6.99.2). Catalysed by pyridoxine 5-phosphate synthase: J5J86_16455.
(7) Pyridoxine phosphate <=> Pyridoxal phosphate. Pyridoxine phosphate + Oxygen <=> Hydrogen peroxide + Pyridoxal phosphate (R00278, EC 1.4.3.5). Catalysed by pyridoxamine 5'-phosphate oxidase: pdxH (J5J86_12785).

Ubiquinone biosynthesis, O2-independent, prokaryotes, chorismate (+ polyprenyl-PP) => ubiquinol (module M00989, partly present)
(1) Chorismate <=> 4-Hydroxybenzoate. Reaction R01302. No gene is listed for this step.
(2) 4-Hydroxybenzoate + all-trans-Polyprenyl diphosphate <=> 4-Hydroxy-3-polyprenylbenzoate. all-trans-Polyprenyl diphosphate + 4-Hydroxybenzoate <=> 4-Hydroxy-3-polyprenylbenzoate + Diphosphate (R05000, EC 2.5.1.39). Catalysed by 4-hydroxybenzoate polyprenyltransferase: J5J86_08805.
(3) 4-Hydroxy-3-polyprenylbenzoate <=> 2-Polyprenylphenol. 2-Polyprenylphenol + CO2 <=> 4-Hydroxy-3-polyprenylbenzoate (R04985, EC 4.1.1.98). Catalysed by flavin prenyltransferase: J5J86_15475.
(4) 2-Polyprenylphenol <=> 2-Polyprenyl-6-hydroxyphenol. Reaction R13439. No gene is listed for this step.
(5) 2-Polyprenyl-6-hydroxyphenol <=> 2-Polyprenyl-6-methoxyphenol. 2-Polyprenyl-6-hydroxyphenol + S-Adenosyl-L-methionine <=> 2-Polyprenyl-6-methoxyphenol + S-Adenosyl-L-homocysteine (R08769, EC 2.1.1.222). Catalysed by 2-polyprenyl-6-hydroxyphenyl methylase / 3-demethylubiquinone-9 3-methyltransferase: ubiG (J5J86_20435).
(6) 2-Polyprenyl-6-methoxyphenol <=> 2-Methoxy-6-all-trans-polyprenyl-1,4-benzoquinol. Reaction R13440. No gene is listed for this step.
(7) 2-Methoxy-6-all-trans-polyprenyl-1,4-benzoquinol <=> 5-Methoxy-2-methyl-3-(all-trans-polyprenyl)benzene-1,4-diol. S-Adenosyl-L-methionine + 2-Methoxy-6-all-trans-polyprenyl-1,4-benzoquinol <=> S-Adenosyl-L-homocysteine + 5-Methoxy-2-methyl-3-(all-trans-polyprenyl)benzene-1,4-diol (R09737, EC 2.1.1.201). Catalysed by demethylmenaquinone methyltransferase / 2-methoxy-6-polyprenyl-1,4-benzoquinol methylase: ubiE (J5J86_19990).
(8) 5-Methoxy-2-methyl-3-(all-trans-polyprenyl)benzene-1,4-diol <=> 3-Demethylubiquinol. Reaction R13441. No gene is listed for this step.
(9) 3-Demethylubiquinol <=> Ubiquinol. S-Adenosyl-L-methionine + 3-Demethylubiquinol <=> S-Adenosyl-L-homocysteine + Ubiquinol (R12657, EC 2.1.1.64). Catalysed by 2-polyprenyl-6-hydroxyphenyl methylase / 3-demethylubiquinone-9 3-methyltransferase: ubiG.

Pyrimidine degradation, uracil => beta-alanine, thymine => 3-aminoisobutanoate (module M00046, partly present)
(1) Uracil <=> 5,6-Dihydrouracil. Reaction R00978 or R00977. No gene is listed for this step.
(2) 5,6-Dihydrouracil <=> 3-Ureidopropionate. 5,6-Dihydrouracil + H2O <=> 3-Ureidopropionate (R02269, EC 3.5.2.2). Catalysed by dihydropyrimidinase: hydA (J5J86_13725).
(3) 3-Ureidopropionate <=> beta-Alanine. 3-Ureidopropionate + H2O <=> beta-Alanine + CO2 + Ammonia (R00905, EC 3.5.1.6). Catalysed by beta-ureidopropionase / N-carbamoyl-L-amino-acid hydrolase: J5J86_13680, J5J86_15720, J5J86_22225.
(4) New starting compound: Thymine <=> (R)-5,6-Dihydrothymine. Reaction R01415 or R11026. No gene is listed for this step.
(5) (R)-5,6-Dihydrothymine <=> (R)-3-Ureidoisobutyrate. (R)-5,6-Dihydrothymine + H2O <=> (R)-3-Ureidoisobutyrate (R03055, EC 3.5.2.2). Catalysed by dihydropyrimidinase: hydA.
(6) (R)-3-Ureidoisobutyrate <=> (R)-3-Amino-2-methylpropanoate. (R)-3-Ureidoisobutyrate + H2O <=> (R)-3-Amino-2-methylpropanoate + CO2 + Ammonia (R04666, EC 3.5.1.6). Catalysed by beta-ureidopropionase / N-carbamoyl-L-amino-acid hydrolase: J5J86_13680, J5J86_15720, J5J86_22225.

ADP-LDmanHep biosynthesis, sedoheptulose-7P => ADP-LDmanHep (module M00064, partly present)
(1) Sedoheptulose 7-phosphate <=> D-glycero-beta-D-manno-Heptose 7-phosphate. Reaction R05645. No gene is listed for this step.
(2) D-glycero-beta-D-manno-Heptose 7-phosphate <=> D-glycero-beta-D-manno-Heptose 1,7-bisphosphate. ATP + D-glycero-beta-D-manno-Heptose 7-phosphate <=> ADP + D-glycero-beta-D-manno-Heptose 1,7-bisphosphate (R05646, EC 2.7.1.167). Catalysed by D-beta-D-heptose 7-phosphate kinase / D-beta-D-heptose 1-phosphate adenosyltransferase: rfaE1 (J5J86_17735).
(3) D-glycero-beta-D-manno-Heptose 1,7-bisphosphate <=> D-glycero-beta-D-manno-Heptose 1-phosphate. D-glycero-beta-D-manno-Heptose 1,7-bisphosphate + H2O <=> D-glycero-beta-D-manno-Heptose 1-phosphate + Orthophosphate (R05647, EC 3.1.3.82). Catalysed by D-glycero-D-manno-heptose 1,7-bisphosphate phosphatase: J5J86_16555.
(4) D-glycero-beta-D-manno-Heptose 1-phosphate <=> ADP-D-glycero-beta-D-manno-heptose. ATP + D-glycero-beta-D-manno-Heptose 1-phosphate <=> Diphosphate + ADP-D-glycero-beta-D-manno-heptose (R05644, EC 2.7.7.70). Catalysed by D-beta-D-heptose 7-phosphate kinase / D-beta-D-heptose 1-phosphate adenosyltransferase: rfaE1.
(5) ADP-D-glycero-beta-D-manno-heptose <=> ADP-L-glycero-beta-D-manno-heptose (R05176, EC 5.1.3.20). Catalysed by ADP-L-glycero-D-manno-heptose 6-epimerase: rfaD (J5J86_17730).

Pantothenate biosynthesis, valine/L-aspartate => pantothenate (module M00119, partly present)
(1) L-Valine <=> 3-Methyl-2-oxobutanoic acid. Reaction R01214 (J5J86_16020, J5J86_17375), as in step 5 of module M00019.
(2) 3-Methyl-2-oxobutanoic acid <=> 2-Dehydropantoate. 5,10-Methylenetetrahydrofolate + 3-Methyl-2-oxobutanoic acid + H2O <=> Tetrahydrofolate + 2-Dehydropantoate (R01226, EC 2.1.2.11). Catalysed by 3-methyl-2-oxobutanoate hydroxymethyltransferase: panB (J5J86_20535).
(3) 2-Dehydropantoate <=> (R)-Pantoate. (R)-Pantoate + NADP+ <=> 2-Dehydropantoate + NADPH + H+ (R02472, EC 1.1.1.169). Catalysed by 2-dehydropantoate 2-reductase: J5J86_06195, J5J86_10225.
(4) New starting compound: L-Aspartate <=> beta-Alanine. Reaction R00489. No gene is listed for this step.
(5) (R)-Pantoate + beta-Alanine <=> Pantothenate. ATP + (R)-Pantoate + beta-Alanine <=> AMP + Diphosphate + Pantothenate (R02473, EC 6.3.2.1). Catalysed by pantoate--beta-alanine ligase: J5J86_09020.

Trehalose biosynthesis, D-glucose-1P => trehalose (module M00565, partly present)
(1) D-Glucose 1-phosphate <=> ADP-glucose. Reaction R00948. No gene is listed for this step.
(2) ADP-glucose <=> Amylose. Reaction R02421. No gene is listed for this step.
(3) Amylose <=> Starch (R02110, EC 2.4.1.18). Catalysed by 1,4-alpha-glucan branching enzyme: glgB (J5J86_05960).
(4) Starch <=> Maltodextrin. Starch + n H2O <=> (n+1) Maltodextrin (R11261, EC 3.2.1.68). Catalysed by isoamylase: glgX (J5J86_05955).
(5) Maltodextrin <=> 1-alpha-D-[(1->4)-alpha-D-Glucosyl](n-1)-alpha-D-glucopyranoside (R01824, EC 5.4.99.15). Catalysed by (1->4)-alpha-D-glucan 1-alpha-D-glucosylmutase: treY (J5J86_15395).
(6) 1-alpha-D-[(1->4)-alpha-D-Glucosyl](n-1)-alpha-D-glucopyranoside <=> alpha,alpha-Trehalose. 1-alpha-D-[(1->4)-alpha-D-Glucosyl](n-1)-alpha-D-glucopyranoside + H2O <=> alpha,alpha-Trehalose + Maltodextrin (R11256, EC 3.2.1.141). Catalysed by maltooligosyltrehalose trehalohydrolase: treZ (J5J86_15400).

Fatty acid biosynthesis, initiation (module M00082, partly present)
(1) Acetyl-CoA <=> Malonyl-CoA. Reaction R00742 (J5J86_01515, accC, J5J86_04270, J5J86_20045, J5J86_01570), as in step 1 of module M00376.
(2) Malonyl-CoA <=> Malonyl-[acyl-carrier protein]. Malonyl-CoA + Acyl-carrier protein <=> CoA + Malonyl-[acyl-carrier protein] (R01626, EC 2.3.1.39). Catalysed by [acyl-carrier-protein] S-malonyltransferase: fabD (J5J86_04365).
(3) From the substrate of step 1: Acetyl-CoA <=> Acetyl-[acyl-carrier protein]. Reaction R01624. No gene is listed for this step.
(4) Acetyl-[acyl-carrier protein] + Malonyl-[acyl-carrier protein] <=> Acetoacetyl-[acp]. Reaction R04355 (fabB, fabF, J5J86_12595, J5J86_12600), as in step 1 of module M00083.
* Alternative to steps 3-4: Acetyl-CoA + Malonyl-[acyl-carrier protein] <=> Acetoacetyl-[acp]. Acetyl-CoA + Malonyl-[acyl-carrier protein] <=> Acetoacetyl-[acp] + CoA + CO2 (R10707, EC 2.3.1.180). Catalysed by 3-oxoacyl-[acyl-carrier-protein] synthase III: J5J86_06375, J5J86_17780.

Ketone body biosynthesis, acetyl-CoA => acetoacetate/3-hydroxybutyrate/acetone (module M00088, partly present)
(1) Acetyl-CoA <=> Acetoacetyl-CoA. Reaction R00238 (J5J86_12945, J5J86_13400, J5J86_19755, J5J86_20870, J5J86_01070, J5J86_13095), as in step 28 of module M00087.
(2) Acetoacetyl-CoA + Acetyl-CoA <=> (S)-3-Hydroxy-3-methylglutaryl-CoA. Reaction R01978. No gene is listed for this step.
(3) (S)-3-Hydroxy-3-methylglutaryl-CoA <=> Acetoacetate + Acetyl-CoA. Reaction R01360 (J5J86_04990, J5J86_08600), as in step 8 of module M00036.
(4) Acetoacetate <=> (R)-3-Hydroxybutanoate. (R)-3-Hydroxybutanoate + NAD+ <=> Acetoacetate + NADH + H+ (R01361, EC 1.1.1.30). Catalysed by 3-hydroxybutyrate dehydrogenase: J5J86_08510, J5J86_08620, J5J86_11695.
(5) From the product of step 3: Acetoacetate <=> Acetone. Acetoacetate <=> Acetone + CO2 (R01366, EC 4.1.1.4). Catalysed by acetoacetate decarboxylase: J5J86_01415.

Betaine degradation, bacteria, betaine => pyruvate (module M00975, partly present)
(1) Betaine <=> N,N-Dimethylglycine. Reaction R13016. No gene is listed for this step.
(2) N,N-Dimethylglycine <=> Sarcosine. Reaction R01564 or R01565 or R13028. No gene is listed for this step.
(3) Sarcosine <=> Glycine. Sarcosine + H2O + Oxygen <=> Glycine + Formaldehyde + Hydrogen peroxide (R00610, EC 1.5.3.1). Catalysed by sarcosine oxidase: solA (J5J86_23000); sarcosine oxidase, subunit alpha: J5J86_01945; sarcosine oxidase, subunit beta: J5J86_01955; sarcosine oxidase, subunit delta: J5J86_01950; sarcosine oxidase, subunit gamma: J5J86_01940. Alternatively: Sarcosine + Tetrahydrofolate + Oxygen <=> Glycine + 5,10-Methylenetetrahydrofolate + Hydrogen peroxide (R12967, EC 1.5.3.24). Catalysed by sarcosine oxidase, subunit alpha: J5J86_01945; sarcosine oxidase, subunit beta: J5J86_01955; sarcosine oxidase, subunit delta: J5J86_01950; sarcosine oxidase, subunit gamma: J5J86_01940.
(4) Glycine <=> L-Serine. Reaction R00945 (J5J86_01930, J5J86_13020), as in step 1 of module M00140.
(5) L-Serine <=> Pyruvate. L-Serine <=> Pyruvate + Ammonia (R00220, EC 4.3.1.17, 4.3.1.19). Catalysed by L-serine dehydratase: J5J86_01935; threonine dehydratase: J5J86_01270, J5J86_11950, J5J86_16520.

Adenine ribonucleotide degradation, AMP => Urate (module M00958, partly present)
(1) AMP <=> IMP. Reaction R00181. No gene is listed for this step.
(2) IMP <=> Inosine. IMP + H2O <=> Inosine + Orthophosphate (R01126, EC 3.1.3.5). Catalysed by 5'/3'-nucleotidase: surE (J5J86_17905).
(3) From the substrate of step 1: AMP <=> Adenosine. AMP + H2O <=> Adenosine + Orthophosphate (R00183, EC 3.1.3.5). Catalysed by 5'/3'-nucleotidase: surE.
(4) Adenosine <=> Inosine. Adenosine + H2O <=> Inosine + Ammonia (R01560, EC 3.5.4.4). Catalysed by adenosine deaminase: J5J86_07200; purine-nucleoside/S-methyl-5'-thioadenosine phosphorylase / adenosine deaminase: pgeF (J5J86_11335).
(5) Inosine <=> Hypoxanthine. Inosine + Orthophosphate <=> Hypoxanthine + alpha-D-Ribose 1-phosphate (R01863, EC 2.4.2.1). Catalysed by purine-nucleoside/S-methyl-5'-thioadenosine phosphorylase / adenosine deaminase: pgeF.
(6) Hypoxanthine <=> Xanthine. Reaction R01768 or R01769. No gene is listed for this step.
(7) Xanthine <=> Urate. Reaction R02103 or R02107. No gene is listed for this step.

CMP-KDO biosynthesis, ribulose-5P => CMP-KDO (module M00063, partly present)
(1) D-Ribulose 5-phosphate <=> D-Arabinose 5-phosphate. D-Arabinose 5-phosphate <=> D-Ribulose 5-phosphate (R01530, EC 5.3.1.13). Catalysed by arabinose-5-phosphate isomerase: J5J86_06645.
